AGORA2 Streptococcus mutans NN2025: Arginine and proline metabolism
Organism: Streptococcus mutans NN2025
20 reactions and 19 genes.

1. 5-deoxyadenosine nuclosidase (5DOAN)
   5-Deoxyadenosine + H2O => 5-deoxyribose + Adenine  (cytosol)

2. acetylglutamate kinase (ACGK), EC 2.7.2.8
   N-acetyl-L-glutamate(2-) + ATP => N-acetyl-L-gamma-glutamyl phosphate(3-) + ADP  (cytosol)
   Genes: 511691.3.1328_19_1.peg

3. N-acetylornithine carbamoyltransferase (ACOCT), EC 2.1.3.9
   N(2)-acetyl-L-ornithine + Carbamoyl phosphate => N-Acetyl-L-citrulline + phosphate  (cytosol)
   Genes: WP_002277916.1 or SMUNN2025_RS08585

4. acetylornithine transaminase (ACOTA), EC 2.6.1.11
   N(2)-acetyl-L-ornithine + 2-Oxoglutarate <=> 2-acetamido-5-oxopentanoate + L-glutamate  (cytosol)
   Genes: 511691.3.1329_7.peg

5. glutamate 5-kinase (GLU5K), EC 2.7.2.11
   ATP + L-glutamate => ADP + L-Glutamate 5-phosphate  (cytosol)
   Genes: 511691.3.1518.peg

6. Glutamate-5-semialdehyde dehydrogenase, reversible (G5SDr), EC 1.2.1.41
   L-Glutamate 5-phosphate + H+ + NADPH <=> L-Glutamate 5-semialdehyde + NADP+ + phosphate  (cytosol)
   Genes: 511691.3.1517.peg

7. Adenosylmethionine Decarboxylase (ADMDC), EC 4.1.1.50
   S-Adenosyl-L-methionine + H+ => S-Adenosylmethioninamine + CO2  (cytosol)

8. amidase (AMID), EC 3.5.1.4
   4-Guanidinobutanamide + H2O => 4-Guanidinobutanoate + Ammonium  (cytosol)
   Genes: SMUNN2025_RS01185

9. L-Arginine:glycine amidinotransferase (ARGAMDTR)
   4-Aminobutanoate + L-arginine <=> 4-Guanidinobutanoate + Ornithine  (cytosol)
   Genes: SMUNN2025_RS07580

10. amidase (AMID2), EC 3.5.1.4
   H2O + 2-Phenylacetamide => Ammonium + phenylacetate  (cytosol)
   Genes: SMUNN2025_RS01185

11. amidase (AMID4), EC 3.5.1.4
   Acetamide + H2O => Acetate + Ammonium  (cytosol)
   Genes: SMUNN2025_RS01185

12. amidase (AMID5), EC 3.5.1.4
   Acrylamide + H2O => acrylate + Ammonium  (cytosol)
   Genes: SMUNN2025_RS01185

13. L-Erythro-4-Hydroxyglutamate:2-Oxoglutarate Aminotransferase (EHGLAT), EC 2.6.1.1
   2-Oxoglutarate + erythro-4-hydroxy-L-glutamate(1-) => 4-hydroxy-2-oxoglutarate(2-) + L-glutamate  (cytosol)
   Genes: WP_002292492.1 or SMUNN2025_RS06175 or SMUNN2025_RS06920 or SMUNN2025_RS03885

14. gamma-glutamyl-gamma aminobutyric acid dehydrogenase (GGGABADr), EC 1.2.1.-
   gamma-glutamyl-gamma-butyraldehyde + H2O + NADP+ <=> gamma-glutamyl-gamma aminobutyric acid + 2 H+ + NADPH  (cytosol)
   Genes: WP_002264294.1 or SMUNN2025_RS05345

15. Gamma-glutamyl-gamma aminobutyric acid dehydrogenase, NAD (GGGABARr), EC 1.2.1.-
   gamma-glutamyl-gamma-butyraldehyde + H2O + NAD+ <=> gamma-glutamyl-gamma aminobutyric acid + 2 H+ + NADH  (cytosol)
   Genes: WP_002264294.1 or SMUNN2025_RS05345

16. methylthioadenosine nucleosidase (MTAN), EC 3.2.2.16
   5-Methylthioadenosine + H2O => 5-Methylthio-D-ribose + Adenine  (cytosol)
   Genes: SMUNN2025_RS02625 and SMUNN2025_RS02625

17. L-ProlineNADP+ 5-oxidoreductase (P5CRyr), EC 1.5.1.2
   NADP+ + L-proline <=> 1-Pyrroline-5-carboxylate + 2 H+ + NADPH  (cytosol)
   Genes: WP_002263447.1 or SMUNN2025_RS01020

18. L-ProlineNAD+ 5-Oxidoreductase (PRO1x), EC 1.5.1.2, 1.5.99.8
   NAD+ + L-proline => 1-Pyrroline-5-carboxylate + 2 H+ + NADH  (cytosol)
   Genes: SMUNN2025_RS01020 or WP_002263447.1

19. Spermidine:putrescine 4-aminobutyltransferase (PSCNABT)
   Putrescine + Spermidine <=> trimethylenediaminium + Homospermidine  (cytosol)
   Genes: SMUNN2025_RS02420 or WP_002265957.1

20. Putrescine:putrescine 4-aminobutyltransferase (ammonia-forming) (PTRCABT)
   2 Putrescine <=> Homospermidine + Ammonium  (cytosol)
   Genes: WP_002265957.1 or SMUNN2025_RS02420